One subsystem of KBase model GCF_001655245.1, a genome-scale metabolic model of Mycolicibacterium vaccae 95051: 11 reactions and 13 genes.
The model file names no subsystems; reactions are grouped by the subsystem or pathway that their identifiers have in BiGG, VMH, KEGG or MetaCyc, so a group may be only a fragment of its pathway.

1. (S)-lactaldehyde:NAD+ oxidoreductase, EC 1.2.1.-, 1.2.1.21, 1.2.1.22
   H2O + NAD + L-Lactaldehyde <-> NADH + 2 H+ + L-Lactate  (cytosol)
   Genes: MYVA_RS06815 or MYVA_RS04460

2. (S)-Lactate:ferricytochrome-c 2-oxidoreductase, EC 1.1.2.3
   2 Cytochrome c3+ + L-Lactate <-> Pyruvate + 2 H+ + 2 Cytochrome c2+  (cytosol)
   Genes: MYVA_RS04450 and MYVA_RS02010

3. Pyruvate:oxygen 2-oxidoreductase (phosphorylating), EC 1.2.3.3
   O2 + Phosphate + Pyruvate + H+ -> CO2 + H2O2 + Acetylphosphate  (cytosol)
   Genes: MYVA_RS14075

4. Acetyl phosphate phosphohydrolase, EC 3.6.1.7
   H2O + Acetylphosphate -> Phosphate + Acetate + H+  (cytosol)
   Genes: MYVA_RS10025

5. ATP:pyruvate,water phosphotransferase, EC 2.7.9.2
   H2O + ATP + Pyruvate -> Phosphate + AMP + Phosphoenolpyruvate + 3 H+  (cytosol)
   Genes: MYVA_RS05765

6. phosphate:oxaloacetate carboxy-lyase (adding phosphate;phosphoenolpyruvate-forming), EC 4.1.1.31
   Phosphate + Oxaloacetate + H+ <-> H2O + CO2 + Phosphoenolpyruvate  (cytosol)
   Genes: MYVA_RS12725

7. (R)-S-Lactoylglutathione hydrolase, EC 3.1.2.6
   H2O + (R)-S-Lactoylglutathione -> GSH + H+ + D-Lactate  (cytosol)
   Genes: MYVA_RS12140

8. (R)-S-Lactoylglutathione methylglyoxal-lyase (isomerizing), EC 4.4.1.5
   (R)-S-Lactoylglutathione <-> GSH + 2-Oxopropanal  (cytosol)
   Genes: MYVA_RS13990

9. acetyl-CoA:glyoxylate C-acetyltransferase (thioester-hydrolysing, carboxymethyl-forming), EC 2.3.3.9, 4.1.3.2
   H2O + Acetyl-CoA + Glyoxalate -> CoA + H+ + L-Malate  (cytosol)
   Genes: MYVA_RS14510

10. (S)-Malate:(acceptor) oxidoreductase, EC 1.1.5.4
   FAD + H+ + L-Malate <-> Oxaloacetate + FADH2  (cytosol)
   Genes: MYVA_RS10765

11. (S)-malate:NAD+ oxidoreductase (decarboxylating), EC 1.1.1.38, 1.1.1.39
   NAD + L-Malate -> NADH + CO2 + Pyruvate  (cytosol)
   Genes: MYVA_RS20740

Subsystem: Pyruvate metabolism